Fructose and mannose metabolism in Bacillus amyloliquefaciens DSM 7 = ATCC 23350
Subsystem of KBase model GCF_000196735.1, a genome-scale metabolic model of Bacillus amyloliquefaciens DSM 7 = ATCC 23350. It holds 3 reactions and 4 genes.
The model file names no subsystems; reactions are grouped by the subsystem or pathway that their identifiers have in BiGG, VMH, KEGG or MetaCyc, so a group may be only a fragment of its pathway.

reaction | equation | compartment | EC | gene rule | PMID
rxn01492_c0: ATP:D-fructose-1-phosphate 6-phosphotransferase | ATP + D-fructose-1-phosphate <-> ADP + H+ + D-fructose-1,6-bisphosphate | cytosol | 2.7.1.56 | BAMF_RS28210 | -
rxn01870_c0: D-Fructose 1-phosphate D-glyceraldehyde-3-phosphate-lyase | D-fructose-1-phosphate <-> Glycerone-phosphate + D-Glyceraldehyde | cytosol | 4.1.2.13 | BAMF_RS38570 | -
rxn00634_c0: D-Glucitol:NAD+ 2-oxidoreductase | NAD + Sorbitol <-> NADH + H+ + D-Fructose | cytosol | 1.1.1.124, 1.1.1.138, 1.1.1.14 | BAMF_RS23545 and BAMF_RS21245 | -

Genes: BAMF_RS28210, BAMF_RS38570, BAMF_RS23545, BAMF_RS21245